One subsystem of Path2Models BMID000000141008, a genome-scale metabolic model of Yersinia enterocolitica serotype O:8 / biotype 1B (strain 8081): 28 reactions and 59 genes.
The model assigns no subsystems; reactions are grouped by the KEGG pathway of their KEGG reaction, so a group may be only a fragment of its pathway. Arrows are two-way because the pipeline did not curate directions.

1. Succinate:CoA ligase (ADP-forming), EC 6.2.1.4, 6.2.1.5
   ADP + phosphate + succinyl-CoA(5-) ⇌ CoA + succinate(2-) + ATP  (intracellular)
   Genes: YE2941 or YE2942

2. Succinate:(acceptor) oxidoreductase, EC 1.3.5.1, 1.3.99.1
   H(+) + succinate(2-) + FAD ⇌ H(+) + FADH2 + fumarate(2-)  (intracellular)
   Genes: YE0361 or YE0362 or YE0363 or YE0364 or YE2945 or YE2946 or YE2947 or YE2948

3. (S)-malate hydro-lyase (fumarate-forming), EC 4.2.1.2
   H2O + fumarate(2-) ⇌ (S)-malate  (intracellular)
   Genes: YE0816 or YE2016 or YE4036

4. (S)-malate:NAD+ oxidoreductase, EC 1.1.1.299, 1.1.1.37, 1.1.1.38
   H(+) + NADH(2-) + oxaloacetate ⇌ NAD(+) + (S)-malate  (intracellular)
   Genes: YE0414

5. succinyl-CoA:malate CoA-transferase, EC 2.8.3.-
   succinyl-CoA(5-) + (S)-malate ⇌ (S)-malyl-CoA + succinate(2-)  (intracellular)
   Genes: YE2941 or YE2942

6. (S)-3-Hydroxybutanoyl-CoA:NAD+ oxidoreductase, EC 1.1.1.157, 1.1.1.211, 1.1.1.35
   H(+) + NADH(2-) + acetoacetyl-CoA(4-) ⇌ (S)-3-hydroxybutanoyl-CoA(4-) + NAD(+)  (intracellular)
   Genes: YE0268 or YE1277

7. (S)-3-Hydroxybutanoyl-CoA hydro-lyase, EC 4.2.1.-, 4.2.1.116, 4.2.1.17, 4.2.1.55
   H2O + crotonoyl-CoA(4-) ⇌ (S)-3-hydroxybutanoyl-CoA(4-)  (intracellular)
   Genes: YE0268 or YE1277

8. 5-methyltetrahydrofolate:NAD+ oxidoreductase, EC 1.5.1.20
   H(+) + NADH(2-) + (6R)-5,10-methylenetetrahydrofolate ⇌ 5-methyltetrahydrofolate(2-) + NAD(+)  (intracellular)
   Genes: YE0114

9. isocitrate hydro-lyase (cis-aconitate-forming), EC 4.2.1.3
   H2O + cis-aconitate(3-) ⇌ isocitrate(3-)  (intracellular)
   Genes: YE0705 or YE1964

10. Isocitrate:NADP+ oxidoreductase (decarboxylating), EC 1.1.1.42
   CO(2) + 2-oxoglutarate + NADPH ⇌ NADP(+) + isocitrate(3-)  (intracellular)
   Genes: YE1725

11. 3-hydroxypropionate:NADP+ oxidoreductase, EC 1.1.1.-, 1.1.1.298
   H(+) + 3-oxopropanoate + NADPH ⇌ NADP(+) + 3-hydroxypropanoate  (intracellular)
   Genes: YE2028 or YE1946

12. 3-oxopropanoate:NADP+ oxidoreductase (CoA-malonylating), EC 1.2.1.-, 1.2.1.18, 1.2.1.75
   H(+) + malonyl-CoA(5-) + NADPH ⇌ CoA + 3-oxopropanoate + NADP(+)  (intracellular)
   Genes: YE4031

13. 5,10-methylenetetrahydrofolate:NADP+ oxidoreductase, EC 1.5.1.5
   (6R)-5,10-methylenetetrahydrofolate + NADP(+) ⇌ (6R)-5,10-methenyltetrahydrofolate + NADPH  (intracellular)
   Genes: YE3045

14. 5,10-Methenyltetrahydrofolate 5-hydrolase (decyclizing), EC 3.5.4.9, 6.3.4.3
   H2O + (6R)-5,10-methenyltetrahydrofolate ⇌ H(+) + 10-formyltetrahydrofolate(2-)  (intracellular)
   Genes: YE3045

15. Formate:tetrahydrofolate ligase (ADP-forming), EC 3.5.4.9, 6.3.4.3
   ATP + formate + (6S)-5,6,7,8-tetrahydrofolate ⇌ 10-formyltetrahydrofolate(2-) + ADP + phosphate  (intracellular)
   Genes: YE1997 or YE0303 or YE1125 or YE1784

16. formate:NADP+ oxidoreductase, EC 1.2.1.2, 1.2.1.43
   formate + NADP(+) ⇌ CO(2) + NADPH  (intracellular)
   Genes: YE2810 or YE4133 or YE4134 or YE4135

17. phosphate:oxaloacetate carboxy-lyase (adding phosphate;phosphoenolpyruvate-forming), EC 4.1.1.31
   H(+) + oxaloacetate + phosphate ⇌ CO(2) + H2O + phosphoenolpyruvate  (intracellular)
   Genes: YE0116 or YE3986

18. pyruvate:ferredoxin 2-oxidoreductase (CoA-acetylating), EC 1.2.7.-, 1.2.7.1
   H(+) + CO(2) + reduced ferredoxin + acetyl-CoA(4-) ⇌ CoA + oxidized ferredoxin + pyruvate  (intracellular)
   Genes: YE0131 or YE0339 or YE0646 or YE0699 or YE0701 or YE0702 or YE1532 or YE2102

19. 2-oxoglutarate:ferredoxin oxidoreductase (decarboxylating), EC 1.2.7.3
   2 H(+) + CO(2) + 2 reduced ferredoxin + succinyl-CoA(5-) ⇌ CoA + 2 oxidized ferredoxin + 2-oxoglutarate  (intracellular)
   Genes: YE0131 or YE0702 or YE2943 or YE2944

20. ATP:pyruvate,water phosphotransferase, EC 2.7.9.2
   H2O + pyruvate + ATP ⇌ 2 H(+) + AMP + phosphoenolpyruvate + phosphate  (intracellular)
   Genes: YE2176 or YE2164 or YE2385

21. citrate hydro-lyase (cis-aconitate-forming), EC 4.2.1.3, 4.2.1.4
   H2O + cis-aconitate(3-) ⇌ citrate  (intracellular)
   Genes: YE0705 or YE1964

22. acetyl-CoA:oxaloacetate C-acetyltransferase [(pro-S)-carboxymethyl-forming, ADP-phosphorylating], EC 2.3.3.8, 4.1.3.6
   CoA + citrate + ATP ⇌ acetyl-CoA(4-) + oxaloacetate + ADP + phosphate  (intracellular)
   Genes: YE2949 or YE2650 or YE2651 or YE2652

23. Acetate:CoA ligase (AMP-forming), EC 6.2.1.1
   diphosphate(3-) + AMP + acetyl-CoA(4-) ⇌ CoA + acetate + ATP  (intracellular)
   Genes: YE0309

24. ATP:acetate phosphotransferase, EC 2.7.2.1, 2.7.2.15
   acetyl phosphate(2-) + ADP ⇌ acetate + ATP  (intracellular)
   Genes: YE1334

25. acetyl-CoA:phosphate acetyltransferase, EC 2.3.1.8
   CoA + acetyl phosphate(2-) ⇌ acetyl-CoA(4-) + phosphate  (intracellular)
   Genes: YE1333

26. Acetyl-CoA:carbon-dioxide ligase (ADP-forming), EC 6.4.1.2
   H(+) + malonyl-CoA(5-) + ADP + phosphate ⇌ acetyl-CoA(4-) + ATP + bicarbonate  (intracellular)
   Genes: YE1311 or YE3268 or YE3811 or YE3812

27. (R)-Methylmalonyl-CoA CoA-carbonylmutase, EC 5.4.99.2
   succinyl-CoA(5-) ⇌ (R)-methylmalonyl-CoA(5-)  (intracellular)
   Genes: YE1895

28. 3-Hydroxypropionyl-CoA hydro-lyase, EC 4.2.1.116, 4.2.1.17
   H2O + acryloyl-CoA(4-) ⇌ 3-hydroxypropanoyl-CoA(4-)  (intracellular)
   Genes: YE0268 or YE1277

Subsystem: Carbon fixation pathways in prokaryotes